De Novo Triacylglycerol Biosynthesis TG(18:3(6Z,9Z,12Z)/22:1(13Z)/22:5(4Z,7Z,10Z,13Z,16Z)) (SMP0091061, PW092081)

Organism: Rattus norvegicus
Category: Metabolic
Propagated by homology from PW025446

Description:
A triglyceride (TG, triacylglycerol, TAG, or triacylglyceride) is an ester derived from glycerol and three fatty acids. Triglycerides are the main constituents of body fat in humans and other animals, as well as vegetable fat. They are also present in the blood to enable the bidirectional transference of adipose fat and blood glucose from the liver, and are a major component of human skin oils (Wikipedia). De novo biosynthesis of triglycerides is also known as the phosphatidic acid pathway, and it is mainly associated with the liver and adipose tissue. All membrane-localized enzymes are coloured dark green in the image. First, dihydroxyacetone phosphate (or glycerone phosphate) from glycolysis is used by the cytosolic enzyme glycerol-3-phosphate dehydrogenase [NAD(+)] to synthesize sn-glycerol 3-phosphate. Second, the mitochondrial outer membrane enzyme glycerol-3-phosphate acyltransferase esterifies an acyl-group to the sn-1 position of sn-glycerol 3-phosphate to form 1-acyl-sn-glycerol 3-phosphate (lysophosphatidic acid or LPA). The next three steps are localized to the endoplasmic reticulum membrane. The enzyme 1-acyl-sn-glycerol-3-phosphate acyltransferase converts LPA into phosphatidic acid (1,2-diacyl-sn-glycerol 3-phosphate) by esterifying an acyl-group to the sn-2 position of the glycerol backbone. Next, magnesium-dependent phosphatidate phosphatase catalyzes the conversion of phosphatidic acid into diacylglycerol. Last, the enzyme diacylglycerol O-acyltransferase synthesizes triacylglycerol from diacylglycerol and a fatty acyl-CoA.

Reactions:
1. NADH + Dihydroxyacetone phosphate + Hydrogen Ion => NAD + Glycerol 3-phosphate; catalysed by Glycerol-3-phosphate dehydrogenase [NAD(+)], cytoplasmic (Gpd1l)
2. gamma-Linolenoyl-CoA + Glycerol 3-phosphate => Coenzyme A + LPA(18:3(6Z,9Z,12Z)/0:0); catalysed by Glycerol-3-phosphate acyltransferase 2, mitochondrial (Gpat2)
3. Transport: LPA(18:3(6Z,9Z,12Z)/0:0) [Mitochondrial Outer Membrane] => LPA(18:3(6Z,9Z,12Z)/0:0) [Endoplasmic Reticulum Membrane]
4. LPA(18:3(6Z,9Z,12Z)/0:0) + Erucoyl-CoA => Coenzyme A + PA(18:3(6Z,9Z,12Z)/22:1(13Z)); catalysed by 1-acylglycerol-3-phosphate O-acyltransferase 1
5. Water + PA(18:3(6Z,9Z,12Z)/22:1(13Z)) => DG(18:3(6Z,9Z,12Z)/22:1(13Z)/0:0) + Phosphate; catalysed by Lipin 2
6. Osbondoyl-CoA + DG(18:3(6Z,9Z,12Z)/22:1(13Z)/0:0) => Coenzyme A + TG(18:3(6Z,9Z,12Z)/22:1(13Z)/22:5(4Z,7Z,10Z,13Z,16Z)); catalysed by Diacylglycerol O-acyltransferase (Dgat1)

Linked pathways:
Glycolysis via Dihydroxyacetone phosphate

Proteins:
Glycerol-3-phosphate dehydrogenase [NAD(+)] (Gpd1l, D3ZAP9); Glycerol-3-phosphate acyltransferase 2, mitochondrial (Gpat2, D3ZI76); 1-acylglycerol-3-phosphate O-acyltransferase 1; Lipin 2; Diacylglycerol O-acyltransferase 1 (Dgat1, Q9ERM3)

Metabolites:
Coenzyme A; DG(18:3(6Z,9Z,12Z)/22:1(13Z)/0:0); Dihydroxyacetone phosphate; Erucoyl-CoA; Glycerol 3-phosphate; Hydrogen Ion; LPA(18:3(6Z,9Z,12Z)/0:0); NAD; NADH; Osbondoyl-CoA; PA(18:3(6Z,9Z,12Z)/22:1(13Z)); Phosphate; TG(18:3(6Z,9Z,12Z)/22:1(13Z)/22:5(4Z,7Z,10Z,13Z,16Z)); Water; gamma-Linolenoyl-CoA